Path2Models BMID000000142735: Phenylalanine, tyrosine and tryptophan biosynthesis
Organism: Chlamydia trachomatis L2b/Ams3
17 reactions and 18 genes.
The model assigns no subsystems; reactions are grouped by the KEGG pathway of their KEGG reaction, so a group may be only a fragment of its pathway. Arrows are two-way because the pipeline did not curate directions.

1. L-serine hydro-lyase [adding 1-C-(indol-3-yl)glycerol 3-phosphate; L-tryptophan and glyceraldehyde-3-phosphate-forming] (MNXR5139_i), EC 4.2.1.20
   H2O + D-glyceraldehyde 3-phosphate + L-tryptophan zwitterion <=> L-serine + (1S,2R)-1-C-(indol-3-yl)glycerol 3-phosphate(2-)  (intracellular)
   Genes: L2BAMS3_00170 or L2BAMS3_00171 or MetaCyc_GJU4_176_MONOMER

2. (1S,2R)-1-C-(indol-3-yl)glycerol 3-phosphate D-glyceraldehyde-3-phosphate-lyase (MNXR5141_i), EC 4.1.2.8, 4.2.1.20
   indole + D-glyceraldehyde 3-phosphate <=> (1S,2R)-1-C-(indol-3-yl)glycerol 3-phosphate(2-)  (intracellular)
   Genes: L2BAMS3_00171 or MetaCyc_GJU4_176_MONOMER

3. 1-(2-Carboxyphenylamino)-1-deoxy-D-ribulose-5-phosphate carboxy-lyase(cyclizing) (MNXR3091_i), EC 4.1.1.48
   H(+) + 1-(2-carboxylatophenylamino)-1-deoxy-D-ribulose 5-phosphate(3-) <=> CO(2) + H2O + (1S,2R)-1-C-(indol-3-yl)glycerol 3-phosphate(2-)  (intracellular)
   Genes: MetaCyc_GJU4_345_MONOMER

4. L-serine hydro-lyase (adding indole; L-tryptophan-forming) (MNXR5140_i), EC 4.2.1.122, 4.2.1.20
   H2O + L-tryptophan zwitterion <=> indole + L-serine  (intracellular)
   Genes: L2BAMS3_00170 or L2BAMS3_00171 or MetaCyc_GJU4_176_MONOMER

5. Phosphoenolpyruvate:D-erythrose-4-phosphate C-(1-carboxyvinyl)transferase (phosphate hydrolysing, 2-carboxy-2-oxoethyl-forming) (MNXR1486_i), EC 2.5.1.54, 4.1.2.15
   H2O + D-erythrose 4-phosphate(2-) + phosphoenolpyruvate <=> 7-phospho-2-dehydro-3-deoxy-D-arabino-heptonate + phosphate  (intracellular)
   Genes: L2BAMS3_00395 or MetaCyc_GJU4_403_MONOMER

6. 2-Dehydro-3-deoxy-D-arabino-heptonate 7-phosphate phosphate-lyase (cyclyzing) (MNXR1594_i), EC 4.2.3.4, 4.6.1.3
   (-)-3-dehydroquinate + phosphate <=> 7-phospho-2-dehydro-3-deoxy-D-arabino-heptonate  (intracellular)
   Genes: L2BAMS3_00382 or MetaCyc_GJU4_390_MONOMER

7. Phosphoenolpyruvate:3-phosphoshikimate 5-O-(1-carboxyvinyl)-transferase (MNXR4464_i), EC 2.5.1.19
   3-phosphoshikimate + phosphoenolpyruvate <=> 5-O-(1-carboxylatovinyl)-3-phosphonatoshikimate + phosphate  (intracellular)
   Genes: L2BAMS3_00379 or MetaCyc_GJU4_387_MONOMER

8. 5-O-(1-Carboxyvinyl)-3-phosphoshikimate phosphate-lyase (chorismate-forming) (MNXR1160_i), EC 4.2.3.5
   chorismate(2-) + phosphate <=> 5-O-(1-carboxylatovinyl)-3-phosphonatoshikimate  (intracellular)
   Genes: L2BAMS3_00381 or MetaCyc_GJU4_389_MONOMER

9. ATP:shikimate 3-phosphotransferase (MNXR4842_i), EC 2.7.1.71
   H(+) + 3-phosphoshikimate + ADP <=> ATP + shikimate  (intracellular)
   Genes: L2BAMS3_00380 or MetaCyc_GJU4_388_MONOMER

10. Shikimate:NADP+ 3-oxidoreductase (MNXR55917_i), EC 1.1.1.25, 1.1.1.282
   H(+) + NADPH + 3-Dehydroshikimate <=> NADP(+) + shikimate  (intracellular)
   Genes: L2BAMS3_00383 or MetaCyc_GJU4_391_MONOMER

11. Shikimate:pyrroloquinoline-quinone 3-oxidoreductase (MNXR59365_i), EC 1.1.5.8, 1.1.99.25
   3-Dehydroshikimate + pyrroloquinoline quinol(3-) <=> pyrroloquinoline quinone + shikimate  (intracellular)
   Genes: L2BAMS3_00383

12. shikimate:NAD+ 3-oxidoreductase (MNXR56274_i), EC 1.1.1.-, 1.1.1.25, 1.1.1.282
   H(+) + NADH(2-) + 3-Dehydroshikimate <=> shikimate + NAD(+)  (intracellular)
   Genes: L2BAMS3_00383

13. 3-Dehydroquinate hydro-lyase (MNXR55233_i), EC 4.2.1.10
   H2O + 3-Dehydroshikimate <=> (-)-3-dehydroquinate  (intracellular)
   Genes: L2BAMS3_00383 or MetaCyc_GJU4_391_MONOMER

14. N-(5-Phospho-D-ribosyl)anthranilate:pyrophosphate phosphoribosyl-transferase (MNXR55047_i), EC 2.4.2.18
   anthranilate + 5-phosphoribosyl diphosphate <=> diphosphate(3-) + N-(5-phosphonato-beta-D-ribosyl)anthranilate  (intracellular)

15. N-(5-Phospho-beta-D-ribosyl)anthranilate ketol-isomerase (MNXR4422_i), EC 5.3.1.24
   N-(5-phosphonato-beta-D-ribosyl)anthranilate <=> 1-(2-carboxylatophenylamino)-1-deoxy-D-ribulose 5-phosphate(3-)  (intracellular)
   Genes: L2BAMS3_00336 or MetaCyc_GJU4_345_MONOMER

16. L-Phenylalanine:2-oxoglutarate aminotransferase (MNXR32168_i), EC 2.6.1.1, 2.6.1.24, 2.6.1.42, 2.6.1.5, 2.6.1.57, 2.6.1.58, 2.6.1.60, 2.6.1.7, 2.6.1.9
   2-oxoglutarate + L-phenylalanine <=> keto-phenylpyruvate + L-glutamate  (intracellular)
   Genes: MetaCyc_GJU4_672_MONOMER

17. Chorismate pyruvate-lyase (amino-accepting) (MNXR32743_i), EC 4.1.3.27
   H(+) + anthranilate + pyruvate + L-glutamate <=> chorismate(2-) + L-glutamine zwitterion  (intracellular)